Path2Models BMID000000140524: Carotenoid biosynthesis
Organism: Chitinophaga pinensis (strain ATCC 43595 / DSM 2588 / NCIB 11800 / UQM 2034)
23 reactions and 5 genes.
The model assigns no subsystems; reactions are grouped by the KEGG pathway of their KEGG reaction, so a group may be only a fragment of its pathway. Arrows are two-way because the pipeline did not curate directions.

- H2O + lutein + NAD(+) <=> H(+) + NADH(2-) + alpha-cryptoxanthin + dioxygen in the intracellular. alpha-cryptoxanthin,NADH:oxygen 3-oxidoreductase (EC 1.14.13.129), encoded by Cpin_5618.
- H2O + 3'-hydroxyechinenone + NAD(+) <=> H(+) + NADH(2-) + echinenone + dioxygen in the intracellular. echinenone,NADH:oxygen 3'-oxidoreductase (EC 1.14.13.129), encoded by Cpin_5618.
- H2O + 3-hydroxyechinenone + NAD(+) <=> H(+) + NADH(2-) + echinenone + dioxygen in the intracellular. echinenone,NADH:oxygen 3-oxidoreductase (EC 1.14.13.129), encoded by Cpin_5618.
- H2O + adonirubin + NAD(+) <=> H(+) + NADH(2-) + canthaxanthin + dioxygen in the intracellular. canthaxanthin,NADH:oxygen 3-oxidoreductase (EC 1.14.13.129), encoded by Cpin_5618.
- H2O + astaxanthin + NAD(+) <=> H(+) + NADH(2-) + adonirubin + dioxygen in the intracellular. phoenicoxanthin,NADH:oxygen 3'-oxidoreductase (EC 1.14.13.129), encoded by Cpin_5618.
- H2O + adonixanthin + NAD(+) <=> H(+) + NADH(2-) + 3'-hydroxyechinenone + dioxygen in the intracellular. 3'-hydroxyechinenone,NADH:oxygen 3-oxidoreductase (EC 1.14.13.129), encoded by Cpin_5618.
- H2O + adonixanthin + NAD(+) <=> H(+) + NADH(2-) + dioxygen + 3-hydroxyechinenone in the intracellular. 3-hydroxyechinenone,NADH:oxygen 3'-oxidoreductase (EC 1.14.13.129), encoded by Cpin_5618.
- H2O + zeaxanthin + NAD(+) <=> H(+) + NADH(2-) + beta-cryptoxanthin + dioxygen in the intracellular. beta-cryptoxanthin,NADH:oxygen 3'-oxidoreductase (EC 1.14.13.129), encoded by Cpin_5618.
- beta-cryptoxanthin + H2O + NAD(+) <=> H(+) + NADH(2-) + dioxygen + all-trans-beta-carotene in the intracellular. beta-carotene,NADH:oxygen 3-oxidoreductase (EC 1.14.13.129), encoded by Cpin_5618.
- all-trans-beta-carotene <=> gamma-carotene in the intracellular. carotenoid beta-end group lyase (decyclizing) (EC 5.5.1.19), encoded by Cpin_4955.
- lycopene <=> gamma-carotene in the intracellular. carotenoid beta-end group lyase (decyclizing) (EC 5.5.1.19), encoded by Cpin_4955.
- H2O + NAD(+) + zeinoxanthin <=> H(+) + NADH(2-) + alpha-carotene + dioxygen in the intracellular. alpha-carotene,NADH:oxygen 3-oxidoreductase (EC 1.14.13.129), encoded by Cpin_5618.
- delta-carotene <=> alpha-carotene in the intracellular. carotenoid beta-end group lyase (decyclizing) (EC 5.5.1.-, 5.5.1.19), encoded by Cpin_4955.
- 2 H2O + lycopene + an oxidized electron acceptor <=> AH2 + dioxygen + neurosporene in the intracellular. Neurosporene, hydrogen-donor:oxygen oxidoreductase (EC 1.3.5.6, 1.3.99.26, 1.3.99.30, 1.3.99.31), encoded by Cpin_5620.
- 15-cis-phytoene + an oxidized electron acceptor <=> all-trans-phytofluene + AH2 in the intracellular. 15-cis-phytoene:acceptor oxidoreductase (EC 1.3.99.-, 1.3.99.28, 1.3.99.29, 1.3.99.30, 1.3.99.31), encoded by Cpin_5620 or MetaCyc_GHYR_5700_MONOMER.
- all-trans-zeta-carotene + AH2 <=> all-trans-phytofluene + an oxidized electron acceptor in the intracellular. 15-cis-phytoene:acceptor oxidoreductase (EC 1.3.5.5, 1.3.99.-, 1.3.99.28, 1.3.99.29, 1.3.99.30, 1.3.99.31), encoded by Cpin_5620.
- 2 H2O + an oxidized electron acceptor + neurosporene <=> all-trans-zeta-carotene + AH2 + dioxygen in the intracellular. zeta-Carotene, hydrogen-donor:oxygen oxidoreductase (EC 1.3.5.6, 1.3.99.26, 1.3.99.28, 1.3.99.30, 1.3.99.31), encoded by Cpin_5620.
- neurosporene <=> beta-zeacarotene in the intracellular. carotenoid beta-end group lyase (decyclizing) (EC 5.5.1.-, 5.5.1.19), encoded by Cpin_4955.
- beta-zeacarotene <=> 7,8-Dihydro-beta-carotene in the intracellular. carotenoid beta-end group lyase (decyclizing) (EC 5.5.1.19), encoded by Cpin_4955.
- 2 Geranylgeranyl diphosphate <=> diphosphate(3-) + (1R,2R,3R)-prephytoene diphosphate in the intracellular. Geranylgeranyl-diphosphate:geranylgeranyl-diphosphate geranylgeranyltransferase (EC 2.5.1.32, 2.5.1.99), no gene assigned.
- diphosphate(3-) + all-trans-phytoene <=> (1R,2R,3R)-prephytoene diphosphate in the intracellular. prephytoene diphosphate:geranylgeranyl-diphosphate geranylgeranyltransferase (EC 2.5.1.32, 2.5.1.99), encoded by MetaCyc_GHYR_5699_MONOMER.
- diphosphate(3-) + 15-cis-phytoene <=> (1R,2R,3R)-prephytoene diphosphate in the intracellular. prephytoene diphosphate:geranylgeranyl-diphosphate geranylgeranyltransferase (EC 2.5.1.32), no gene assigned.
- 2 Farnesyl diphosphate <=> diphosphate(3-) + presqualene diphosphate in the intracellular. farnesyl-diphosphate:farnesyl-diphosphate farnesyltransferase (EC 2.5.1.-, 2.5.1.103, 2.5.1.21, 2.5.1.96), encoded by MetaCyc_GHYR_5699_MONOMER.

Genes: Cpin_4955, Cpin_5618, Cpin_5620, MetaCyc_GHYR_5700_MONOMER, MetaCyc_GHYR_5699_MONOMER